One subsystem of Serinicoccus-marinus (paromita98/RECONSTRUCTION-OF-GENOME-SCALE-METABOLIC-MODEL), a genome-scale metabolic model of Serinicoccus marinus: 65 reactions and 4 genes.

reaction | equation | compartment | EC | gene rule | PMID
Succinyl-CoA:acetyl-CoA C-acyltransferase | CoA + 3-Oxoadipyl-CoA => Acetyl-CoA + Succinyl-CoA | cytosol | 2.3.1.9, 2.3.1.16 | NZ_CP043808_1_2551709_2550459 or NZ_CP043808_1_568861_567644 | -
acetyl-CoA:propanoyl-CoA 2-C-acetyltransferase | Acetyl-CoA + Propionyl-CoA <=> CoA + 2-Methylacetoacetyl-CoA | cytosol | 2.3.1.9, 2.3.1.16 | NZ_CP043808_1_2551709_2550459 or NZ_CP043808_1_568861_567644 | -
butanoyl-CoA:acetyl-CoA C-butanoyltransferase | Acetyl-CoA + Butyryl-CoA <=> CoA + 3-Oxohexanoyl-CoA | cytosol | 2.3.1.9, 2.3.1.16 | NZ_CP043808_1_2551709_2550459 or NZ_CP043808_1_568861_567644 | -
(S)-Hydroxyhexanoyl-CoA:NAD+ oxidoreductase | NAD + (S)-Hydroxyhexanoyl-CoA <=> H+ + NADH + 3-Oxohexanoyl-CoA | cytosol | 1.1.1.211 | NZ_CP043808_1_235633_234791 or NZ_CP043808_1_659720_661366 | -
Octanoyl-CoA:acetyl-CoA C-acyltransferase | Acetyl-CoA + Octanoyl-CoA <=> CoA + 3-Oxodecanoyl-CoA | cytosol | 2.3.1.9, 2.3.1.16 | NZ_CP043808_1_2551709_2550459 or NZ_CP043808_1_568861_567644 | -
(S)-Hydroxydecanoyl-CoA:NAD+ oxidoreductase | NAD + (S)-Hydroxydecanoyl-CoA <=> H+ + NADH + 3-Oxodecanoyl-CoA | cytosol | 1.1.1.211 | NZ_CP043808_1_235633_234791 or NZ_CP043808_1_659720_661366 | -
myristoyl-CoA:acetylCoA C-myristoyltransferase | Acetyl-CoA + Myristoyl-CoA <=> CoA + 3-Oxopalmitoyl-CoA | cytosol | 2.3.1.9, 2.3.1.16 | NZ_CP043808_1_2551709_2550459 or NZ_CP043808_1_568861_567644 | -
(S)-3-Hydroxyhexadecanoyl-CoA:NAD+ oxidoreductase | NAD + (S)-3-Hydroxyhexadecanoyl-CoA <=> H+ + NADH + 3-Oxopalmitoyl-CoA | cytosol | 1.1.1.211 | NZ_CP043808_1_235633_234791 or NZ_CP043808_1_659720_661366 | -
Decanoyl-CoA:acetyl-CoA C-acyltransferase | Acetyl-CoA + Decanoyl-CoA <=> CoA + 3-Oxododecanoyl-CoA | cytosol | 2.3.1.9, 2.3.1.16 | NZ_CP043808_1_2551709_2550459 or NZ_CP043808_1_568861_567644 | -
(S)-3-Hydroxydodecanoyl-CoA:NAD+ oxidoreductase | NAD + (S)-3-Hydroxydodecanoyl-CoA <=> H+ + NADH + 3-Oxododecanoyl-CoA | cytosol | 1.1.1.211 | NZ_CP043808_1_235633_234791 or NZ_CP043808_1_659720_661366 | -
Hexanoyl-CoA:acetyl-CoA C-acyltransferase | Acetyl-CoA + Hexanoyl-CoA <=> CoA + 3-Oxooctanoyl-CoA | cytosol | 2.3.1.9, 2.3.1.16 | NZ_CP043808_1_2551709_2550459 or NZ_CP043808_1_568861_567644 | -
(S)-Hydroxyoctanoyl-CoA:NAD+ oxidoreductase | NAD + (S)-Hydroxyoctanoyl-CoA <=> H+ + NADH + 3-Oxooctanoyl-CoA | cytosol | 1.1.1.211 | NZ_CP043808_1_235633_234791 or NZ_CP043808_1_659720_661366 | -
rxn03796 | CoA + Benzoyl acetyl-CoA <=> H+ + Acetyl-CoA + Benzoyl-CoA | cytosol | 2.3.1.9, 2.3.1.16 | NZ_CP043808_1_2551709_2550459 or NZ_CP043808_1_568861_567644 | -
Acyl-CoA:acetyl-CoA C-acyltransferase | Acetyl-CoA + Acyl-CoA <=> CoA + 3-Oxoacyl-CoA | cytosol | 2.3.1.9, 2.3.1.16 | NZ_CP043808_1_2551709_2550459 or NZ_CP043808_1_568861_567644 | -
(3S)-3-Hydroxyacyl-CoA:NAD+ oxidoreductase | NAD + (S)-3-Hydroxyacyl-CoA <=> H+ + NADH + 3-Oxoacyl-CoA | cytosol | 1.1.1.211 | NZ_CP043808_1_235633_234791 or NZ_CP043808_1_659720_661366 | -
Lauroyl-CoA:acetyl-CoA C-acyltransferase | Acetyl-CoA + Lauroyl-CoA <=> CoA + 3-Oxotetradecanoyl-CoA | cytosol | 2.3.1.9, 2.3.1.16 | NZ_CP043808_1_2551709_2550459 or NZ_CP043808_1_568861_567644 | -
(S)-3-Hydroxytetradecanoyl-CoA:NAD+ oxidoreductase | H+ + NADH + 3-Oxotetradecanoyl-CoA => NAD + (S)-3-Hydroxytetradecanoyl-CoA | cytosol | 1.1.1.211 | NZ_CP043808_1_235633_234791 or NZ_CP043808_1_659720_661366 | -
(S)-3-Hydroxytetradecanoyl-CoA hydro-lyase | (S)-3-Hydroxytetradecanoyl-CoA <=> H2O + (2E)-Tetradecenoyl-CoA | cytosol | 4.2.1.17 | - | -
rxn07681 | Acetyl-CoA + OPC6-CoA <=> CoA + 3-Oxo-OPC8-CoA | cytosol | 2.3.1.9, 2.3.1.16 | NZ_CP043808_1_2551709_2550459 or NZ_CP043808_1_568861_567644 | -
rxn07680 | NAD + 3-Hydroxy-OPC8-CoA <=> H+ + NADH + 3-Oxo-OPC8-CoA | cytosol | 1.1.1.211 | NZ_CP043808_1_235633_234791 or NZ_CP043808_1_659720_661366 | -
rxn07685 | Acetyl-CoA + OPC4-CoA <=> CoA + 3-Oxo-OPC6-CoA | cytosol | 2.3.1.9, 2.3.1.16 | NZ_CP043808_1_2551709_2550459 or NZ_CP043808_1_568861_567644 | -
rxn07684 | NAD + 3-Hydroxy-OPC6-CoA <=> H+ + NADH + 3-Oxo-OPC6-CoA | cytosol | 1.1.1.211 | NZ_CP043808_1_235633_234791 or NZ_CP043808_1_659720_661366 | -
rxn07689 | Acetyl-CoA + (+)-7-Isojasmonic acid CoA <=> CoA + 3-Oxo-OPC4-CoA | cytosol | 2.3.1.9, 2.3.1.16 | NZ_CP043808_1_2551709_2550459 or NZ_CP043808_1_568861_567644 | -
rxn07688 | NAD + 3-Hydroxy-OPC4-CoA <=> H+ + NADH + 3-Oxo-OPC4-CoA | cytosol | 1.1.1.211 | NZ_CP043808_1_235633_234791 or NZ_CP043808_1_659720_661366 | -
rxn07727 | Acetyl-CoA + (4Z,7Z,10Z,13Z,16Z,19Z)-Docosahexaenoyl-CoA <=> CoA + (6Z,9Z,12Z,15Z,18Z,21Z)-3-Oxotetracosahexa-6,9,12,15,18,21-enoyl-CoA | cytosol | 2.3.1.9, 2.3.1.16 | NZ_CP043808_1_2551709_2550459 or NZ_CP043808_1_568861_567644 | -
rxn07743 | Acetyl-CoA + (4Z,7Z,10Z,13Z,16Z)-Docosapentaenoyl-CoA <=> CoA + (6Z,9Z,12Z,15Z,18Z)-3-Oxotetracosapenta-6,9,12,15,18-enoyl-CoA | cytosol | 2.3.1.9, 2.3.1.16 | NZ_CP043808_1_2551709_2550459 or NZ_CP043808_1_568861_567644 | -
7-methyl-3-oxo-6-octenoyl-CoA:acetyl-CoA C-acyltransferase | CoA + 7-Methyl-3-oxo-6-octenoyl-CoA <=> Acetyl-CoA + 5-Methylhex-4-enoyl-CoA | cytosol | 2.3.1.9, 2.3.1.16 | NZ_CP043808_1_2551709_2550459 or NZ_CP043808_1_568861_567644 | -
3-methylcrotonyl-CoA:acetyl-CoA C-acyltransferase | CoA + 5-Methyl-3-oxo-4-hexenoyl-CoA <=> H+ + Acetyl-CoA + Dimethylacryloyl-CoA | cytosol | 2.3.1.9, 2.3.1.16 | NZ_CP043808_1_2551709_2550459 or NZ_CP043808_1_568861_567644 | -
3-Hydroxyisopentyl-CoA hydro-lyase | 3-Hydroxyisovaleryl-CoA <=> H2O + H+ + Dimethylacryloyl-CoA | cytosol | 4.2.1.17 | - | -
(S)-3-Hydroxybutanoyl-CoA:NAD+ oxidoreductase | NAD + (S)-3-Hydroxybutyryl-CoA <=> H+ + NADH + Acetoacetyl-CoA | cytosol | 1.1.1.35 | NZ_CP043808_1_235633_234791 or NZ_CP043808_1_659720_661366 | -
3-Hydroxypropionyl-CoA hydro-lyase | 3-Hydroxypropanoyl-CoA <=> H2O + Acrylyl-CoA | cytosol | 4.2.1.17 | - | -
3-cis-Dodecenoyl-CoA delta3-cis-delta2-trans-isomerase | (3Z)-Dodecenoyl-CoA <=> H+ + (2E)-Dodecenoyl-CoA | cytosol | 5.3.3.8 | - | -
(S)-3-Hydroxydodecanoyl-CoA hydro-lyase | (S)-3-Hydroxydodecanoyl-CoA <=> H2O + (2E)-Dodecenoyl-CoA | cytosol | 4.2.1.17 | - | -
(2S,3S)-3-Hydroxy-2-methylbutanoyl-CoA hydro-liase | 2-methyl-3-hydroxy-butyryl-CoA <=> H2O + Tiglyl-CoA | cytosol | 4.2.1.17 | - | -
Enoyl-CoA-hydratase-1 | H2O + H+ + Tiglyl-CoA <=> 3-Hydroxy-2-methyl-butyryl-CoA | cytosol | 4.2.1.17 | - | -
(S)-3-Hydroxyisobutyryl-CoA hydro-lyase | H2O + Methacrylyl-CoA <=> (S)-3-Hydroxyisobutyryl-CoA | cytosol | 4.2.1.17 | - | -
(S)-3-Hydroxyhexadecanoyl-CoA hydro-lyase | (S)-3-Hydroxyhexadecanoyl-CoA <=> H2O + (2E)-Hexadecenoyl-CoA | cytosol | 4.2.1.17 | - | -
(S)-Hydroxydecanoyl-CoA hydro-lyase | (S)-Hydroxydecanoyl-CoA <=> H2O + (2E)-Decenoyl-CoA | cytosol | 4.2.1.17 | - | -
(S)-Hydroxyoctanoyl-CoA hydro-lyase | (S)-Hydroxyoctanoyl-CoA <=> H2O + (2E)-Octenoyl-CoA | cytosol | 4.2.1.17 | - | -
(S)-Hydroxyhexanoyl-CoA hydro-lyase | (S)-Hydroxyhexanoyl-CoA <=> H2O + (2E)-Hexenoyl-CoA | cytosol | 4.2.1.17 | - | -
cis,cis-3,6-Dodecadienoyl-CoA delta3-cis-delta2-trans-isomerase | cis,cis-3,6-Dodecadienoyl-CoA <=> trans,cis-Lauro-2,6-dienoyl-CoA | cytosol | 5.3.3.8 | - | -
3alpha,7alpha,24-trihydroxy-5beta-cholestanoyl-CoA:NAD+ oxidoreductase | NAD + 3alpha,7alpha,24-Trihydroxy-5beta-cholestanoyl-CoA <=> H+ + NADH + 3alpha,7alpha-Dihydroxy-5beta-24-oxocholestanoyl-CoA | cytosol | 1.1.1.35 | NZ_CP043808_1_235633_234791 or NZ_CP043808_1_659720_661366 | -
acetyl-CoA C-acyltransferase, putative / 3-ketoacyl-CoA thiolase, putative | CoA + 3alpha,7alpha-Dihydroxy-5beta-24-oxocholestanoyl-CoA => Propionyl-CoA + Chenodeoxyglycocholoyl-CoA | cytosol | 2.3.1.9, 2.3.1.16 | NZ_CP043808_1_2551709_2550459 or NZ_CP043808_1_568861_567644 | -
3alpha,7alpha,12alpha,24-tetrahydroxy-5beta-cholestanoyl-CoA:NAD+ oxidoreductase | NAD + 3alpha,7alpha,12alpha,24-Tetrahydroxy-5beta-cholestanoyl-CoA <=> H+ + NADH + 3alpha,7alpha,12alpha-Trihydroxy-5beta-24-oxocholestanoyl-CoA | cytosol | 1.1.1.35 | NZ_CP043808_1_235633_234791 or NZ_CP043808_1_659720_661366 | -
3alpha,7alpha,12alpha,24-tetrahydroxy-5beta-cholestanoyl-CoA:NAD+ oxidoreductase | NAD + (24R,25R)-3alpha,7alpha,12alpha,24-Tetrahydroxy-5beta-cholestan-26- oyl-CoA <=> H+ + NADH + 3alpha,7alpha,12alpha-Trihydroxy-5beta-24-oxocholestanoyl-CoA | cytosol | 1.1.1.35 | NZ_CP043808_1_235633_234791 or NZ_CP043808_1_659720_661366 | -
(3S)-3-Hydroxyacyl-CoA:NAD+ oxidoreductase | NAD + (Hydroxymethylphenyl)succinyl-CoA <=> H+ + NADH + Benzoylsuccinyl-CoA | cytosol | 1.1.1.35 | NZ_CP043808_1_235633_234791 or NZ_CP043808_1_659720_661366 | -
cis-2-Methyl-5-isopropylhexa-2,5-dienoyl-CoA hydro-lyase | H2O + cis-2-Methyl-5-isopropylhexa-2,5-dienoyl-CoA <=> 3-Hydroxy-2,6-dimethyl-5-methylene-heptanoyl-CoA | cytosol | 4.2.1.17 | - | -
trans-2-Methyl-5-isopropylhexa-2,5-dienoyl-CoA hydro-lyase | H2O + trans-2-Methyl-5-isopropylhexa-2,5-dienoyl-CoA <=> 3-Hydroxy-2,6-dimethyl-5-methylene-heptanoyl-CoA | cytosol | 4.2.1.17 | - | -
(S)-3-hydroxyacyl-CoA:NAD+ oxidoreductase | H+ + NADH + 3-Oxoadipyl-CoA => NAD + (3S)-3-Hydroxyadipyl-CoA | cytosol | 1.1.1.35 | NZ_CP043808_1_235633_234791 or NZ_CP043808_1_659720_661366 | -
(3S)-3-hydroxyacyl-CoA hydro-lyase | H2O + 5-Carboxy-2-pentenoyl-CoA <=> H+ + (3S)-3-Hydroxyadipyl-CoA | cytosol | 4.2.1.17 | - | -
(3S)-3-Hydroxyacyl-CoA hydro-lyase | (S)-3-Hydroxyacyl-CoA <=> H2O + trans-2-Enoyl-CoA | cytosol | 4.2.1.17 | - | -
(3R)-3-Hydroxyacyl-CoA hydro-lyase | (R)-3-Hydroxyacyl-CoA <=> H2O + cis-2,3-Dehydroacyl-CoA | cytosol | 4.2.1.17 | - | -
rxn07679 | 3-Hydroxy-OPC8-CoA <=> H2O + trans-2-Enoyl-OPC8-CoA | cytosol | 4.2.1.17 | - | -
rxn07683 | 3-Hydroxy-OPC6-CoA <=> H2O + trans-2-Enoyl-OPC6-CoA | cytosol | 4.2.1.17 | - | -
rxn07687 | 3-Hydroxy-OPC4-CoA <=> H2O + trans-2-Enoyl-OPC4-CoA | cytosol | 4.2.1.17 | - | -
3-hydroxy-5-methylhex-4-enoyl-CoA hydro-lyase | H2O + (2E)-5-Methylhexa-2,4-dienoyl-CoA <=> 3-Hydroxy-5-methylhex-4-enoyl-CoA | cytosol | 4.2.1.17 | - | -
3-hydroxy-5-methylhex-4-enoyl-CoA:NAD+ oxidoreductase | NAD + 3-Hydroxy-5-methylhex-4-enoyl-CoA <=> H+ + NADH + 5-Methyl-3-oxo-4-hexenoyl-CoA | cytosol | 1.1.1.35 | NZ_CP043808_1_235633_234791 or NZ_CP043808_1_659720_661366 | -
3-hydroxyacyl-CoA dehydratase (3-hydroxyoctadecanoyl-CoA) | (S)-3-Hydroxyoctadecanoyl-CoA <=> H2O + (2E)-Octadecenoyl-CoA | cytosol | 4.2.1.17 | - | -
3-hydroxyacyl-CoA dehydrogenase (3-oxooctadecanoyl-CoA) | NAD + (S)-3-Hydroxyoctadecanoyl-CoA => H+ + NADH + 3-Oxostearoyl-CoA | cytosol | 1.1.1.35 | NZ_CP043808_1_235633_234791 or NZ_CP043808_1_659720_661366 | -
3-ketoacyl-CoA thiolase | CoA + 3-Oxostearoyl-CoA => H+ + Acetyl-CoA + Palmitoyl-CoA | cytosol | 2.3.1.9, 2.3.1.16 | NZ_CP043808_1_2551709_2550459 or NZ_CP043808_1_568861_567644 | -
hexadecenoyl-coa cis-trans isomerization | Hexadecenoyl-CoA => H+ + (2E)-Hexadecenoyl-CoA | cytosol | 5.3.3.8 | - | -
Octadecenoyl-coa cis-trans isomerization | Octadecenoyl-CoA => (2E)-Octadecenoyl-CoA | cytosol | 5.3.3.8 | - | -
tetradecenoyl-coa cis-trans isomerization | Tetradecenoyl-CoA => H+ + (2E)-Tetradecenoyl-CoA | cytosol | 5.3.3.8 | - | -
Enoyl-CoA hydratase | H2O + H+ + Methacrylyl-CoA <=> 3-Hydroxyisobutyryl-CoA | cytosol | 4.2.1.17 | - | -
3-Hydroxy-2-methylpropanoate:NAD+ oxidoreductase | NAD + (2R)-3-hydroxy-2-methylpropanoate <=> H+ + NADH + (2S)-2-methyl-3-oxopropanoate | cytosol | 1.1.1.35 | NZ_CP043808_1_235633_234791 or NZ_CP043808_1_659720_661366 | -

Genes: NZ_CP043808_1_2551709_2550459, NZ_CP043808_1_568861_567644, NZ_CP043808_1_235633_234791, NZ_CP043808_1_659720_661366

Subsystem: fatty acid beta-oxidation I